TCA cycle in an organism or community that the file does not name
Subsystem of 892 (emmaatlls/git_repository_emma), a genome-scale metabolic model of an organism or community that the file does not name. It holds 4 reactions and 6 genes.
The model file names no subsystems; reactions are grouped by the subsystem or pathway that their identifiers have in BiGG, VMH, KEGG or MetaCyc, so a group may be only a fragment of its pathway.

1. FRD5, EC 1.3.99.1
   Fumarate + Menaquinol 6 → Menaquinone 6 + Succinate  (cytosol)

2. Pyruvate carboxylase, EC 6.4.1.1
   ATP + Bicarbonate + Pyruvate → ADP + H+ + Oxaloacetate + Phosphate  (cytosol)
   Genes: OIDAAP_05195

3. Pyruvate dehydrogenase (dihydrolipoamide dehydrogenase) reversible, EC 1.8.1.4
   Dihydrolipoamide + NAD+ → H+ + Lipoamide + NADH  (cytosol)
   Genes: OIDAAP_02649 or OIDAAP_02966 or OIDAAP_03920 or OIDAAP_06238

4. Oxoglutarate dehydrogenase (lipoamide), EC 1.2.4.2
   2-Oxoglutarate + H+ + Lipoamide ⇌ CO2 + S Succinyldihydrolipoamide  (cytosol)
   Genes: OIDAAP_03917

Genes: OIDAAP_03917, OIDAAP_05195, OIDAAP_02649, OIDAAP_02966, OIDAAP_03920, OIDAAP_06238